Pathway: Homologous recombination - Dehalococcoides mccartyi CG5
KEGG pathway dmz03440
Organism: Dehalococcoides mccartyi CG5 (Prokaryotes > Bacteria > Chloroflexota > Dehalococcoides)
The steps and any description are KEGG's general ones. This genome's genes are matched to them by orthology.
Class: Genetic Information Processing > Replication and repair

Genes
* X794_04180: recombination protein RecJ [K07462; EC 3.1.-.-]
* X794_04590: single-stranded DNA-binding protein [K03111]
* X794_02305: DNA repair protein RecO [K03584]
* X794_02320: recombinase RecR [K06187]
* X794_07290: protein RecA [K03553]
* X794_05940: DNA-directed DNA polymerase I [K02335; EC 2.7.7.7]
* ruvA (X794_01635): Holliday junction DNA helicase RuvA [K03550]
* X794_02435: Holliday junction DNA helicase RuvB [K03551; EC 5.6.2.4]
* X794_03315: ATPase AAA [K03551; EC 5.6.2.4]
* X794_01640: Holliday junction resolvase [K01159; EC 3.1.21.10]
* X794_05305: ATP-dependent DNA helicase RecG [K03655; EC 5.6.2.4]
* X794_06305: DNA polymerase III subunit alpha [K02337; EC 2.7.7.7]
* X794_03480: DNA polymerase [K02338; EC 2.7.7.7]
* X794_05120: DNA polymerase III subunit beta [K02338; EC 2.7.7.7]
* X794_02330: DNA polymerase III subunit gamma/tau [K02343; EC 2.7.7.7]
* X794_00235: DNA polymerase III subunit delta [K02340; EC 2.7.7.7]
* X794_02090: DNA polymerase III subunit delta' [K02341; EC 2.7.7.7]
* X794_01135: primosomal protein N' [K04066; EC 5.6.2.4]
